beta-Alanine metabolism - Leptospirillum ferriphilum YSK
KEGG pathway lfp00410
Organism: Leptospirillum ferriphilum YSK (Prokaryotes > Bacteria > Nitrospirota > Leptospirillum)
Genes are placed on KEGG's reference pathway by orthology. The organism may not use every step.
Class: Metabolism > Metabolism of other amino acids

## Reactions
* beta-Alanine => Pantothenate. ATP + (R)-Pantoate + beta-Alanine <=> AMP + Diphosphate + Pantothenate (R02473, EC 6.3.2.1). Catalysed by pantoate--beta-alanine ligase: Y981_01555.
* L-Aspartate => beta-Alanine. L-Aspartate <=> beta-Alanine + CO2 (R00489, EC 4.1.1.11, 4.1.1.15). Catalysed by aspartate 1-decarboxylase: Y981_10570; glutamate decarboxylase: Y981_02970.
